Pentose phosphate pathway in an organism or community that the file does not name
Subsystem of NP_bin_67_pep (JianfengLiu1/Biohydrogen_GEMs_iMeta), a genome-scale metabolic model of an organism or community that the file does not name. It holds 11 reactions and 13 genes.
The model file names no subsystems; reactions are grouped by the subsystem or pathway that their identifiers have in BiGG, VMH, KEGG or MetaCyc, so a group may be only a fragment of its pathway.

1. 6-phosphogluconate dehydratase, EC 4.2.1.12
   6-Phospho-D-gluconate -> 2-Dehydro-3-deoxy-D-gluconate 6-phosphate + H2O  (cytosol)
   Genes: NP_bin_67_GM000807
   Rhea 17277, 17278; KEGG R02036; MetaNetX MNXR97898

2. 2-dehydro-3-deoxy-phosphogluconate aldolase, EC 4.1.2.14, 4.1.2.55
   2-Dehydro-3-deoxy-D-gluconate 6-phosphate -> Glyceraldehyde 3-phosphate + Pyruvate  (cytosol)
   Genes: NP_bin_67_GM001009
   Rhea 17089, 17090; KEGG R05605; MetaNetX MNXR97897

3. Transketolase, EC 2.2.1.1
   Alpha-D-Ribose 5-phosphate + D-Xylulose 5-phosphate <-> Glyceraldehyde 3-phosphate + Sedoheptulose 7-phosphate  (cytosol)
   Genes: NP_bin_67_GM000702 or NP_bin_67_GM000750 or NP_bin_67_GM000751 or NP_bin_67_GM000803 or NP_bin_67_GM000804 or (NP_bin_67_GM000803 and NP_bin_67_GM000804)
   MetaNetX MNXR104868

4. Transketolase, EC 2.2.1.1
   D-Erythrose 4-phosphate + D-Xylulose 5-phosphate <-> D-Fructose 6-phosphate + Glyceraldehyde 3-phosphate  (cytosol)
   Genes: NP_bin_67_GM000702 or NP_bin_67_GM000750 or NP_bin_67_GM000751 or NP_bin_67_GM000803 or NP_bin_67_GM000804 or (NP_bin_67_GM000803 and NP_bin_67_GM000804)
   Rhea 27626, 27627; KEGG R01830; MetaNetX MNXR104869

5. Phosphofructokinase (s7p), EC 2.7.1.11
   ATP + Sedoheptulose 7-phosphate -> ADP + H+ + Sedoheptulose 1,7-bisphosphate  (cytosol)
   Genes: NP_bin_67_GM000137
   Rhea 31443, 31444; KEGG R01843; MetaNetX MNXR102510

6. Sedoheptulose 1,7-bisphosphate D-glyceraldehyde-3-phosphate-lyase, EC 4.1.2.13
   Sedoheptulose 1,7-bisphosphate <-> Dihydroxyacetone phosphate + D-Erythrose 4-phosphate  (cytosol)
   Genes: NP_bin_67_GM000138
   Rhea 30167, 30168; KEGG R01829; MetaNetX MNXR99461

7. Glucose 6 phosphate isomerase, EC 5.1.3.15, 5.3.1.9
   D-Glucose 6-phosphate <-> Beta D glucose 6 phosphate  (cytosol)
   Genes: NP_bin_67_GM001284
   MetaNetX MNXR99909

8. PPM2_2
   2-deoxy-alpha-D-ribose 1-phosphate -> 2-Deoxy-D-ribose 5-phosphate + 2 H+  (cytosol)
   Genes: NP_bin_67_GM001487

9. Ribose-5-phosphate isomerase, EC 5.3.1.6
   Alpha-D-Ribose 5-phosphate <-> D-Ribulose 5-phosphate  (cytosol)
   Genes: NP_bin_67_GM001520
   MetaNetX MNXR104084

10. Ribulose 5-phosphate 3-epimerase, EC 5.1.3.1
   D-Ribulose 5-phosphate <-> D-Xylulose 5-phosphate  (cytosol)
   Genes: NP_bin_67_GM000001
   Rhea 13677, 13678; KEGG R01529; MetaNetX MNXR104083

11. Phosphogluconate dehydrogenase, EC 1.1.1.351, 1.1.1.44
   6-Phospho-D-gluconate + NADP+ -> CO2 + NADPH + D-Ribulose 5-phosphate  (cytosol)

Genes: NP_bin_67_GM001009, NP_bin_67_GM000807, NP_bin_67_GM000138, NP_bin_67_GM001284, NP_bin_67_GM000137, NP_bin_67_GM001487, NP_bin_67_GM000001, NP_bin_67_GM001520, NP_bin_67_GM000702, NP_bin_67_GM000750, NP_bin_67_GM000751, NP_bin_67_GM000803, NP_bin_67_GM000804